Inositol phosphate metabolism in Streptococcus pneumoniae GA54644
Subsystem of AGORA2 Streptococcus pneumoniae GA54644, a genome-scale metabolic model of Streptococcus pneumoniae GA54644, version 2.01. It holds 3 reactions and 1 gene.

1. Myo-Inositol 1-Phosphatase (MI1PP), EC 3.1.3.25
   Water + 1D-myo-inositol 1-phosphate(2-) -> myo-inositol + hydrogenphosphate  (cytosol)
   Genes: SPAR118_RS09895

2. Myo-Inositol 3-Phosphatase (MI3PP), EC 3.1.3.25
   Water + 1D-myo-inositol 3-phosphate(2-) -> myo-inositol + hydrogenphosphate  (cytosol)
   Genes: SPAR118_RS09895

3. Myo-Inositol 4-Phosphatase (MI4PP), EC 3.1.3.25
   Water + 1D-myo-inositol 4-phosphate(2-) -> myo-inositol + hydrogenphosphate  (cytosol)
   Genes: SPAR118_RS09895